Cardiolipin Biosynthesis CL(20:5(5Z,8Z,11Z,14Z,17Z)/18:0/18:0/18:0) (SMP0694999)

Organism: Rattus norvegicus
Category: Metabolite Pathway / Metabolic
Propagated by homology from SMP0238734

Summary:
Cardiolipin (CL) is an important component of the inner mitochondrial membrane where it constitutes about 20% of the total lipid composition. It is essential for the optimal function of numerous enzymes that are involved in mitochondrial energy metabolism (Wikipedia). Cardiolipin biosynthesis occurs mainly in the mitochondria, but there also exists an alternative synthesis route for CDP-diacylglycerol that takes place in the endoplasmic reticulum. This second route may supplement this pathway. All membrane-localized enzymes are coloured dark green in the image. First, dihydroxyacetone phosphate (or glycerone phosphate) from glycolysis is used by the cytosolic enzyme glycerol-3-phosphate dehydrogenase [NAD(+)] to synthesize sn-glycerol 3-phosphate. Second, the mitochondrial outer membrane enzyme glycerol-3-phosphate acyltransferase esterifies an acyl-group to the sn-1 position of sn-glycerol 3-phosphate to form 1-acyl-sn-glycerol 3-phosphate (lysophosphatidic acid or LPA). Third, the enzyme 1-acyl-sn-glycerol-3-phosphate acyltransferase converts LPA into phosphatidic acid (PA or 1,2-diacyl-sn-glycerol 3-phosphate) by esterifying an acyl-group to the sn-2 position of the glycerol backbone. PA is then transferred to the inner mitochondrial membrane to continue cardiolipin synthesis. Fourth, magnesium-dependent phosphatidate cytidylyltransferase catalyzes the conversion of PA into CDP-diacylglycerol. Fifth, CDP-diacylglycerol--glycerol-3-phosphate 3-phosphatidyltransferase synthesizes phosphatidylglycerophosphate (PGP). Sixth, phosphatidylglycerophosphatase and protein-tyrosine phosphatase dephosphorylates PGP to form phosphatidylglycerol (PG). Last, cardiolipin synthase catalyzes the synthesis of cardiolipin by transferring a phosphatidyl group from a second CDP-diacylglycerol to PG. It requires a divalent metal cation cofactor.

References:
PMID 15057822, PMID 22673903, PMID 15489334, PMID 15632090